One subsystem of LPL_RA7 (Devlin-Moyer/macaw), a genome-scale metabolic model of Lactiplantibacillus plantarum WCFS1: 3 reactions and 3 genes.

1. phosphopantothenoylcysteine decarboxylase;4'-phosphopantothenoylcysteine decarboxylase, EC 4.1.1.36
   H+ + (R)-4'-phosphopantothenoyl-L-cysteine => CO2 + 4'-phosphopantetheine  (system)
   Genes: lp_1614

2. pantetheine-phosphate adenylyltransferase;4'-phosphopantotheine adenylyltransferase;4'-phosphopantetheine adenylyltransferase, EC 2.7.7.3
   ATP + 4'-phosphopantetheine + H+ => 3'-dephospho-CoA + diphosphate  (system)
   Genes: lp_2133

3. dephospho-CoA kinase, EC 2.7.1.24
   ATP + 3'-dephospho-CoA => ADP + CoA + H+  (system)
   Genes: lp_1510

Genes: lp_1510, lp_2133, lp_1614

Subsystem: coenzyme A biosynthesis II (eukaryotic)